AGORA2 Enterococcus faecalis CH188: Histidine metabolism
Organism: Enterococcus faecalis CH188
4 reactions and 4 genes.

1. formimidoylglutamase, EC 3.5.3.8
   N-Formimidoyl-L-glutamate + H2O + H+ -> Formamide + L-glutamate  (cytosol)
   Genes: EFNG_RS12670

2. Histidase, EC 4.3.1.3
   L-histidine -> Ammonium + Urocanate  (cytosol)
   Genes: WP_002382341.1

3. Imidazole Acetaldeyde Dehydrogenase, EC 1.2.1.3
   H2O + imidazole-4-acetaldehyde + NAD+ -> 2 H+ + imidazol-4-ylacetate + NADH  (cytosol)
   Genes: WP_002379908.1

4. N-Formyl-L-aspartate amidohydrolase
   H2O + N-Formyl-L-aspartate <-> L-aspartate + Formate  (cytosol)
   Genes: EFNG_RS19365

Genes: EFNG_RS12670, WP_002382341.1, WP_002379908.1, EFNG_RS19365